ST32116_grampos_2022gapclosed (jeremymchacon/comets_protocols): Glutamate metabolism
Organism: an organism or community that the file does not name
6 reactions and 12 genes.
The model file names no subsystems; reactions are grouped by the subsystem or pathway that their identifiers have in BiGG, VMH, KEGG or MetaCyc, so a group may be only a fragment of its pathway.

1. Glutamine synthetase, EC 6.3.1.2
   ATP + L-Glutamate + Ammonium -> ADP + L-Glutamine + H+ + Phosphate  (cytosol)
   Genes: G_ST2774272014 or (G_ST2774269748 and ST2774271414 and ST2774271995 and ST2774272052)

2. Glutaminase, EC 6.3.5.5
   L-Glutamine + H2O -> L-Glutamate + Ammonium  (cytosol)
   Genes: G_ST2774271348 or ST2774273979

3. Glutamate Decarboxylase, EC 4.1.1.15
   L-Glutamate + H+ -> 4-Aminobutanoate + CO2  (cytosol)
   Genes: ST2774270335

4. Glutamate dehydrogenase  NAD, EC 1.4.1.4
   L-Glutamate + H2O + Nicotinamide adenine dinucleotide -> 2-Oxoglutarate + H+ + Nicotinamide adenine dinucleotide - reduced + Ammonium  (cytosol)
   Genes: ST2774272665

5. Glutamate dehydrogenase (NADP), EC 1.4.1.4
   L-Glutamate + H2O + Nicotinamide adenine dinucleotide phosphate <-> 2-Oxoglutarate + H+ + Nicotinamide adenine dinucleotide phosphate - reduced + Ammonium  (cytosol)
   Genes: ST2774276565

6. Glutamate synthase (NADPH), EC 1.4.1.13
   2-Oxoglutarate + L-Glutamine + H+ + Nicotinamide adenine dinucleotide phosphate - reduced -> 2 L-Glutamate + Nicotinamide adenine dinucleotide phosphate  (cytosol)
   Genes: G_ST2774271823 and ST2774271824

Genes: G_ST2774272014, G_ST2774269748, ST2774271414, ST2774271995, ST2774272052, ST2774270335, ST2774272665, ST2774276565, G_ST2774271348, ST2774273979, G_ST2774271823, ST2774271824